EMBL GEMs Parasutterella excrementihominis YIT 11859: Alternate Carbon Metabolism
Organism: Parasutterella excrementihominis YIT 11859
23 reactions and 17 genes.
The model file names no subsystems; reactions are grouped by the subsystem or pathway that their identifiers have in BiGG, VMH, KEGG or MetaCyc, so a group may be only a fragment of its pathway.

1. Arabinose-5-phosphate isomerase (A5PISO), EC 5.3.1.13
   D-Ribulose 5-phosphate ⇌ D-Arabinose 5-phosphate  (cytosol)
   Genes: HMPREF9439_RS11850 [WP_008810216_1]

2. Acetate-CoA ligase (ADP-forming) (ACCOAL), EC 6.2.1.13
   ATP + CoA + Propionate (n-C3:0) → ADP + Phosphate + Propanoyl-CoA  (cytosol)

3. Pyruvate synthase (POR3b)
   2-Oxobutanoate + CoA + Ferredoxin (oxidized form 4:2) ⇌ CO2 + H+ + Propanoyl-CoA + Ferredoxin (reduced form 4:2)  (cytosol)

4. N-acetylmuramate 6-phosphate hydrolase (ACM6PH), EC 4.2.1.126
   N-acetylmuramate 6-phosphate + H2O → N-Acetyl-D-glucosamine 6-phosphate + D-Lactate  (cytosol)

5. Alcohol dehydrogenase (glycerol) (ALCD19), EC 1.1.1.72
   D-Glyceraldehyde + H+ + NADH ⇌ Glycerol + NAD+  (cytosol)

6. Glycerol kinase (GLYK), EC 2.7.1.30
   ATP + Glycerol → ADP + Glycerol 3-phosphate + H+  (cytosol)
   Genes: glpK [WP_008864920_1]

7. Allantoate amidohydrolase (ALLTAMH), EC 3.5.3.9
   Allantoate + 2 H+ + 2 H2O → CO2 + 2 Ammonium + (-)-Ureidoglycolate  (cytosol)
   Genes: HMPREF9439_RS02935 [WP_008863657_1] or HMPREF9439_RS03170 [WP_008863682_1]

8. L-fucose isomerase (ARABDI), EC 5.3.1.3
   D Arabinose ⇌ D-Ribulose  (cytosol)
   Genes: mutS [WP_008811791_1]

9. 3,5-cyclic-nucleotide phosphodiesterase (CDGUNPD)
   H2O + Cyclic diguanosine monophosphate → H+ + 5-Phosphoguanylyl(3->5)guanosine  (cytosol)
   Genes: HMPREF9439_RS01695 [WP_008810299_1] or HMPREF9439_RS05585 [WP_008812289_1] or HMPREF9439_RS06865 [WP_008864293_1] or ompR [WP_008864815_1]

10. Cytidine hydrolase (CYTDH), EC 3.2.2.8
   Cytidine + H2O → Cytosine + D-Ribose  (cytosol)

11. Ribokinase (RBK), EC 2.7.1.15
   ATP + D-Ribose → ADP + H+ + Alpha-D-Ribose 5-phosphate  (cytosol)

12. D(-)-tartrate dehydratase (DTARTD), EC 4.2.1.81
   D-tartrate → H2O + Oxaloacetate  (cytosol)
   Genes: HMPREF9439_RS00650 [WP_008863330_1]

13. Beta-fructofuranosidase (FFSD), EC 3.2.1.26
   H2O + Sucrose 6-phosphate → D-Fructose + D-Glucose 6-phosphate  (cytosol)

14. Hexokinase (D-fructose:ATP) (HEX7), EC 2.7.1.4
   ATP + D-Fructose → ADP + D-Fructose 6-phosphate + H+  (cytosol)

15. Phosphoglucomutase (PGMT), EC 5.4.2.5
   D-Glucose 1-phosphate ⇌ D-Glucose 6-phosphate  (cytosol)

16. Hydroxypyruvate reductase (NADH) (HPYRRx), EC 1.1.1.81
   H+ + Hydroxypyruvate + NADH → (R)-Glycerate + NAD+  (cytosol)
   Genes: HMPREF9439_RS11125 [WP_008864936_1]

17. Hydroxypyruvate reductase (NADPH) (HPYRRy), EC 1.1.1.81
   H+ + Hydroxypyruvate + NADPH → (R)-Glycerate + NADP+  (cytosol)
   Genes: HMPREF9439_RS11125 [WP_008864936_1]

18. Malate decarboxylating oxidoreductase (decarboxylating) (MALDDH), EC 1.1.1.83
   D-Malate + NAD+ → CO2 + NADH + Pyruvate  (cytosol)

19. Phosphoglycolate phosphatase (PGLYCP), EC 3.1.3.18
   2-Phosphoglycolate + H2O → Glycolate + Phosphate  (cytosol)
   Genes: HMPREF9439_RS07865 [WP_008810125_1] or HMPREF9439_RS01255 [WP_008810796_1] or HMPREF9439_RS03450 [WP_008811953_1]

20. Phosphomannomutase (PMANM), EC 5.4.2.8
   D-Mannose 1-phosphate ⇌ D-Mannose 6-phosphate  (cytosol)
   Genes: HMPREF9439_RS11680 [WP_008810183_1]

21. UDPglucose 4-epimerase (UDPG4E), EC 5.1.3.2
   UDPglucose ⇌ UDPgalactose  (cytosol)
   Genes: galE [WP_008811679_1]

22. Xylose isomerase (XYLI1), EC 5.3.1.5
   D-Xylose ⇌ D-Xylulose  (cytosol)

23. Xylulokinase (XYLK), EC 2.7.1.17
   ATP + D-Xylulose → ADP + H+ + D-Xylulose 5-phosphate  (cytosol)
   Genes: HMPREF9439_RS07965 [WP_008864472_1]

Genes: HMPREF9439_RS11850, HMPREF9439_RS02935, HMPREF9439_RS03170, mutS, HMPREF9439_RS01695, HMPREF9439_RS05585, HMPREF9439_RS06865, ompR, HMPREF9439_RS00650, glpK, HMPREF9439_RS11125, HMPREF9439_RS07865, HMPREF9439_RS01255, HMPREF9439_RS03450, HMPREF9439_RS11680, galE, HMPREF9439_RS07965